One subsystem of agita_genomic (mishakula-group/Dechloromonas_agitata_GSM), a genome-scale metabolic model of an organism or community that the file does not name: 33 reactions and 3 genes.

1. 2,5-dioxopentanoate:NADP+ 5-oxidoreductase, EC 1.2.1.26
   H2O-c0 + NADP-c0 + 2,5-Dioxopentanoate <=> 2 H+-c0 + 2-Oxoglutarate-c0 + NADPH-c0  (cytosol)
   Genes: NZ_KI912532_1_1338042_1336603 or NZ_KI912532_1_1972421_1970919

2. 3-aminopropanal:NAD+ oxidoreductase, EC 1.2.1.5
   2 H+-c0 + NADH-c0 + beta-Alanine-c0 <=> H2O-c0 + NAD-c0 + 3-Aminopropanal-c0  (cytosol)
   Genes: NZ_KI912532_1_1338042_1336603 or NZ_KI912532_1_1972421_1970919

3. Acetaldehyde:NAD+ oxidoreductase, EC 1.2.1.5
   H2O-c0 + NAD-c0 + Acetaldehyde-c0 => 2 H+-c0 + NADH-c0 + Acetate-c0  (cytosol)
   Genes: NZ_KI912532_1_1338042_1336603 or NZ_KI912532_1_1972421_1970919

4. 2-Propyn-1-al:NAD+ oxidoreductase, EC 1.2.1.3, 1.1.1.70
   H2O-c0 + NAD-c0 + 2-Propyn-1-al <=> 2 H+-c0 + NADH-c0 + Propynoate  (cytosol)
   Genes: NZ_KI912532_1_1338042_1336603 or NZ_KI912532_1_1972421_1970919

5. 4-Trimethylammoniobutanal:NAD+ 1-oxidoreductase, EC 1.2.1.47
   H2O-c0 + NAD-c0 + 4-Trimethylammoniobutanal <=> 2 H+-c0 + NADH-c0 + gamma-butyrobetaine-c0  (cytosol)
   Genes: NZ_KI912532_1_1338042_1336603 or NZ_KI912532_1_1972421_1970919

6. 3,4-Dihydroxyphenylacetaldehyde:NAD+ oxidoreductase, EC 1.2.1.29
   H2O-c0 + NAD-c0 + Protocatechuatealdehyde-c0 <=> 2 H+-c0 + NADH-c0 + Homoprotocatechuate-c0  (cytosol)
   Genes: NZ_KI912532_1_1338042_1336603 or NZ_KI912532_1_1972421_1970919

7. (S)-Methylmalonate semialdehyde:NAD+ oxidoreductase, EC 1.2.1.3, 1.1.1.70
   H2O-c0 + NAD-c0 + 3-Oxo-2-methylpropanoate-c0 <=> 2 H+-c0 + NADH-c0 + Methylmalonate-c0  (cytosol)
   Genes: NZ_KI912532_1_1338042_1336603 or NZ_KI912532_1_1972421_1970919

8. Imidazole acetaldehyde:NAD+ oxidoreductase, EC 1.2.1.3, 1.1.1.70
   H2O-c0 + NAD-c0 + Imidazole acetaldehyde-c0 <=> 2 H+-c0 + NADH-c0 + 4-Imidazoleacetate-c0  (cytosol)
   Genes: NZ_KI912532_1_1338042_1336603 or NZ_KI912532_1_1972421_1970919

9. 3alpha,7alpha-Dihydroxy-5beta-cholestan-26-al:NAD+ oxidoreductase, EC 1.2.1.3, 1.1.1.70
   H2O-c0 + NAD-c0 + 3alpha,7alpha-Dihydroxy-5beta-cholestan-26-al <=> 2 H+-c0 + NADH-c0 + 3alpha,7alpha-Dihydroxy-5beta-cholestanate  (cytosol)
   Genes: NZ_KI912532_1_1338042_1336603 or NZ_KI912532_1_1972421_1970919

10. 3,4-Dihydroxymandelaldehyde:NAD+ oxidoreductase, EC 1.2.1.5
   H2O-c0 + NAD-c0 + 3,4-Dihydroxymandelaldehyde-c0 <=> 2 H+-c0 + NADH-c0 + Dihydroxymandelic acid  (cytosol)
   Genes: NZ_KI912532_1_1338042_1336603 or NZ_KI912532_1_1972421_1970919

11. 3-Methoxy-4-hydroxyphenylglycolaldehyde:NAD+ oxidoreductase, EC 1.2.1.5
   H2O-c0 + NAD-c0 + 3-Methoxy-4-hydroxyphenylglycolaldehyde <=> 2 H+-c0 + NADH-c0 + Vanillylmandelic acid  (cytosol)
   Genes: NZ_KI912532_1_1338042_1336603 or NZ_KI912532_1_1972421_1970919

12. 5-Hydroxyindoleacetaldehyde:NAD+ oxidoreductase, EC 1.2.1.3, 1.1.1.70
   H2O-c0 + NAD-c0 + 5-Hydroxyindoleacetaldehyde-c0 <=> 2 H+-c0 + NADH-c0 + 5-Hydroxyindoleacetate  (cytosol)
   Genes: NZ_KI912532_1_1338042_1336603 or NZ_KI912532_1_1972421_1970919

13. N4-Acetylaminobutanal:NAD+ oxidoreductase, EC 1.2.1.3, 1.1.1.70
   H2O-c0 + NAD-c0 + N4-Acetylaminobutanal-c0 <=> 2 H+-c0 + NADH-c0 + 4-Acetamidobutanoate-c0  (cytosol)
   Genes: NZ_KI912532_1_1338042_1336603 or NZ_KI912532_1_1972421_1970919

14. Chloroacetaldehyde:NAD+ oxidoreductase, EC 1.2.1.3, 1.1.1.70
   H2O-c0 + NAD-c0 + 2-Chloroethanal <=> 2 H+-c0 + NADH-c0 + Chloroacetic acid  (cytosol)
   Genes: NZ_KI912532_1_1338042_1336603 or NZ_KI912532_1_1972421_1970919

15. Aldehyde:NAD+ oxidoreductase, EC 1.2.1.3, 1.1.1.70
   H2O-c0 + NAD-c0 + Perillaldehyde <=> 2 H+-c0 + NADH-c0 + Perillic acid  (cytosol)
   Genes: NZ_KI912532_1_1338042_1336603 or NZ_KI912532_1_1972421_1970919

16. 1-octanal dehydrogenase (NAD+), EC 1.2.1.3, 1.1.1.70
   H2O-c0 + NAD-c0 + octanal-c0 <=> 2 H+-c0 + NADH-c0 + octanoate-c0  (cytosol)
   Genes: NZ_KI912532_1_1338042_1336603 or NZ_KI912532_1_1972421_1970919

17. fatty aldehyde dehydrogenase, EC 1.2.1.3, 1.1.1.70
   H2O-c0 + NAD-c0 + octanal-c0 <=> 2 H+-c0 + NADH-c0 + octanoate-c0  (cytosol)
   Genes: NZ_KI912532_1_1338042_1336603 or NZ_KI912532_1_1972421_1970919

18. 3-Butyn-1-al:NAD+ oxidoreductase, EC 1.2.1.3, 1.1.1.70
   H2O-c0 + NAD-c0 + 3-Butyn-1-al <=> 2 H+-c0 + NADH-c0 + 3-Butynoate  (cytosol)
   Genes: NZ_KI912532_1_1338042_1336603 or NZ_KI912532_1_1972421_1970919

19. D-Glyceraldehyde:NAD+ oxidoreductase, EC 1.2.1.3, 1.1.1.70
   H2O-c0 + NAD-c0 + D-Glyceraldehyde-c0 => 2 H+-c0 + NADH-c0 + Glycerate-c0  (cytosol)
   Genes: NZ_KI912532_1_1338042_1336603 or NZ_KI912532_1_1972421_1970919

20. 4-Aminobutyraldehyde:NAD+ oxidoreductase, EC 1.2.1.3, 1.1.1.70
   H2O-c0 + NADP-c0 + 4-Aminobutanal-c0 => 2 H+-c0 + NADPH-c0 + GABA-c0  (cytosol)
   Genes: NZ_KI912532_1_1338042_1336603 or NZ_KI912532_1_1972421_1970919

21. Tryptamine:oxygen oxidoreductase(deaminating), EC 1.4.3.4, 1.4.3.9
   H2O-c0 + O2-c0 + Tryptamine-c0 => H2O2-c0 + NH3-c0 + Indoleacetaldehyde-c0  (cytosol)
   Genes: NZ_KI912532_1_389072_387834

22. Indole-3-acetaldehyde:NAD+ oxidoreductase, EC 1.2.1.3, 1.1.1.70
   H2O-c0 + NAD-c0 + Indoleacetaldehyde-c0 => 2 H+-c0 + NADH-c0 + Indoleacetate-c0  (cytosol)
   Genes: NZ_KI912532_1_1338042_1336603 or NZ_KI912532_1_1972421_1970919 Closed in the default model.

23. Tyramine:oxygen oxidoreductase(deaminating)(flavin-containing), EC 1.4.3.4, 1.4.3.9
   H2O-c0 + O2-c0 + Tyramine-c0 => H2O2-c0 + NH3-c0 + 4-Hydroxyphenylacetaldehyde-c0  (cytosol)
   Genes: NZ_KI912532_1_389072_387834

24. aminoacetone:oxygen oxidoreductase(deaminating), EC 1.4.3.4, 1.4.3.9
   H2O-c0 + O2-c0 + Aminoacetone-c0 => H2O2-c0 + NH3-c0 + 2-Oxopropanal-c0  (cytosol)
   Genes: NZ_KI912532_1_389072_387834

25. 4-[(1R)-2-Amino-1-hydroxyethyl]-1,2-benzenediol:oxygen oxidoreductase(deaminating)(flavin-containing), EC 1.4.3.4, 1.4.3.9
   H2O-c0 + O2-c0 + Arterenol-c0 => H2O2-c0 + NH3-c0 + 3,4-Dihydroxymandelaldehyde-c0  (cytosol)
   Genes: NZ_KI912532_1_389072_387834

26. 4-aminobutanal:NAD+ 1-oxidoreductase, EC 1.2.1.3, 1.1.1.70
   H2O-c0 + NAD-c0 + 4-Aminobutanal-c0 => 2 H+-c0 + NADH-c0 + GABA-c0  (cytosol)
   Genes: NZ_KI912532_1_1338042_1336603 or NZ_KI912532_1_1972421_1970919

27. Phenethylamine:oxygen oxidoreductase (deaminating), EC 1.4.3.4, 1.4.3.9
   H2O-c0 + O2-c0 + Phenethylamine-c0 => H2O2-c0 + NH3-c0 + alpha-Tolualdehyde-c0  (cytosol)
   Genes: NZ_KI912532_1_389072_387834

28. 5-Hydroxytryptamine:oxygen oxidoreductase(deaminating)(flavin-containing), EC 1.4.3.4, 1.4.3.9
   H2O-c0 + O2-c0 + Serotonin-c0 => H2O2-c0 + NH3-c0 + 5-Hydroxyindoleacetaldehyde-c0  (cytosol)
   Genes: NZ_KI912532_1_389072_387834

29. N-Acetylputrescine:oxygen oxidoreductase(deaminating)(flavin-containing), EC 1.4.3.4, 1.4.3.9
   H2O-c0 + O2-c0 + N-Acetylputrescine-c0 => H2O2-c0 + NH3-c0 + N4-Acetylaminobutanal-c0  (cytosol)
   Genes: NZ_KI912532_1_389072_387834

30. 4-(2-Aminoethyl)-1,2-benzenediol:oxygen oxidoreductase(deaminating)(flavin-containing), EC 1.4.3.4, 1.4.3.9
   H2O-c0 + O2-c0 + Dopamine-c0 => H2O2-c0 + NH3-c0 + Protocatechuatealdehyde-c0  (cytosol)
   Genes: NZ_KI912532_1_389072_387834

31. N-Methylhistamine:oxygen oxidoreductase (deaminating) (copper-containing), EC 1.4.3.4, 1.4.3.9
   H2O-c0 + O2-c0 + 3-Methylhistamine-c0 => H2O2-c0 + NH3-c0 + Methylimidazoleacetaldehyde  (cytosol)
   Genes: NZ_KI912532_1_389072_387834

32. 3-Methoxytyramine:oxygen oxidoreductase (deaminating) (copper-containing), EC 1.4.3.4, 1.4.3.9
   H2O-c0 + O2-c0 + 3-Methoxytyramine-c0 => H2O2-c0 + NH3-c0 + 3-Methoxy-4-hydroxyphenylacetaldehyde-c0  (cytosol)
   Genes: NZ_KI912532_1_389072_387834

33. L-Normetanephrine:oxygen oxidoreductase (deaminating) (copper-containing), EC 1.4.3.4, 1.4.3.9
   H2O-c0 + O2-c0 + L-Normetanephrine-c0 => H2O2-c0 + NH3-c0 + 3-Methoxy-4-hydroxyphenylglycolaldehyde  (cytosol)
   Genes: NZ_KI912532_1_389072_387834

Genes: NZ_KI912532_1_1338042_1336603, NZ_KI912532_1_1972421_1970919, NZ_KI912532_1_389072_387834

Subsystem: putrescine degradation III